One subsystem of iJM658 (AndrasHartmann/OptPipe), a genome-scale metabolic model of an organism or community that the file does not name: 10 reactions.
The model file names no subsystems; reactions are grouped by the subsystem or pathway that their identifiers have in BiGG, VMH, KEGG or MetaCyc, so a group may be only a fragment of its pathway.

1. phosphatidate cytidylyltransferase (cdsA)
   H+ + CTP + 1,2-diacyl-sn-glycerol 3-phosphate → Diphosphate + CDP-diacylglycerol  (cytoplasm)

2. CDP-diacylglycerol-glycerol-3-phosphate 3-phosphatidyltransferase (pgsA)
   sn-Glycerol 3-phosphate + CDP-diacylglycerol → 100 H+ + CMP + Phosphatidylglycerophosphate  (cytoplasm)

3. phosphatidylglycerophosphatase (pgpA)
   H2O + 250 H+ + Phosphatidylglycerophosphate → Orthophosphate + Phosphatidylglycerol  (cytoplasm)

4. cardiolipin synthase (cls)
   H+ + CDP-diacylglycerol + Phosphatidylglycerol → CMP + Cardiolipin  (cytoplasm)

5. cardiolipin synthase
   2 Phosphatidylglycerol → 194 H+ + Glycerol + Cardiolipin  (cytoplasm)

6. glycerophosphodiester phosphodiesterase (Glycerophosphoglycerol)
   H2O + sn-glycero-3-Phosphocholine → H+ + Choline + sn-Glycerol 3-phosphate  (cytoplasm)

7. glycerol-3-phosphate dehydrogenase
   FAD + sn-Glycerol 3-phosphate → Dihydroxyacetone phosphate + FADH2  (cytoplasm)

8. glycerol-3-phosphate dehydrogenase
   NAD+ + sn-Glycerol 3-phosphate ⇌ H+ + Dihydroxyacetone phosphate + NADH  (cytoplasm)

9. glycerol-3-phosphate dehydrogenase
   H+ + Dihydroxyacetone phosphate + NADPH → NADP+ + sn-Glycerol 3-phosphate  (cytoplasm)

10. glycerophosphodiester phosphodiesterase (Glycerophosphoglycerol)
   H2O + sn-Glycero-3-phosphoethanolamine → H+ + sn-Glycerol 3-phosphate + Ethanolamine  (cytoplasm)

Subsystem: Glycerophospholipid metabolism